# Degradation of aromatic compounds - Mycolicibacterium smegmatis MC2 155
KEGG pathway msg01220
Organism: Mycolicibacterium smegmatis MC2 155 (Prokaryotes > Bacteria > Actinomycetota > Mycolicibacterium)
Genes are placed on KEGG's reference pathway by orthology. The organism may not use every step.
Class: Pathway map

Microorganisms are known to be capable of degrading diverse chemical substances including man-made chemicals in the environment that are mostly aromatic compounds. This diagram illustrates combination patterns of reaction modules for biodegradation of aromatic compounds, consisting of three main types of ring dihydroxylation modules, followed by meta- or ortho-cleavage modules, together with an optional preprocessing module for converting methyl group to carboxyl group on the aromatic ring.

Trans-cinnamate degradation, trans-cinnamate => acetyl-CoA (module M00545, complete in this genome):
1) trans-Cinnamate => cis-3-(3-Carboxyethenyl)-3,5-cyclohexadiene-1,2-diol. trans-Cinnamate + Oxygen + NADH + H+ <=> cis-3-(3-Carboxyethenyl)-3,5-cyclohexadiene-1,2-diol + NAD+ (R06783, EC 1.14.12.19). Catalysed by 3-phenylpropionate/trans-cinnamate dioxygenase ferredoxin reductase component: MSMEI_1424, MSMEI_3512; 3-phenylpropionate/trans-cinnamate dioxygenase ferredoxin component: MSMEI_1426.
2) cis-3-(3-Carboxyethenyl)-3,5-cyclohexadiene-1,2-diol => trans-2,3-Dihydroxycinnamate. Reaction R06785. No gene is listed for this step.
3) From the substrate of step 1: trans-Cinnamate => trans-3-Hydroxycinnamate. Reaction R06781. No gene is listed for this step.
4) trans-3-Hydroxycinnamate => trans-2,3-Dihydroxycinnamate. trans-3-Hydroxycinnamate + Oxygen + NADH + H+ <=> trans-2,3-Dihydroxycinnamate + H2O + NAD+ (R06787, EC 1.14.13.127). Catalysed by 3-(3-hydroxy-phenyl)propionate hydroxylase: MSMEI_4741.
5) trans-2,3-Dihydroxycinnamate => 2-Hydroxy-6-ketononatrienedioate. trans-2,3-Dihydroxycinnamate + Oxygen <=> 2-Hydroxy-6-ketononatrienedioate (R06788, EC 1.13.11.16). Catalysed by 2,3-dihydroxyphenylpropionate 1,2-dioxygenase: MSMEI_4740.
6) 2-Hydroxy-6-ketononatrienedioate => 2-Hydroxy-2,4-pentadienoate. 2-Hydroxy-6-ketononatrienedioate + H2O <=> 2-Hydroxy-2,4-pentadienoate + Fumarate (R06789, EC 3.7.1.14). Catalysed by 2-hydroxy-6-oxonona-2,4-dienedioate hydrolase: MSMEI_4742.
7) 2-Hydroxy-2,4-pentadienoate => 4-Hydroxy-2-oxopentanoate. 2-Hydroxy-2,4-pentadienoate + H2O <=> 4-Hydroxy-2-oxopentanoate (R02601, EC 4.2.1.80). Catalysed by 2-keto-4-pentenoate hydratase: mhpD (MSMEI_5780).
8) 4-Hydroxy-2-oxopentanoate => Acetaldehyde. Acetaldehyde + Pyruvate <=> 4-Hydroxy-2-oxopentanoate (R00750, EC 4.1.3.39). Catalysed by 4-hydroxy 2-oxovalerate aldolase: MSMEI_4052, bphI-2 (MSMEI_5778).
9) Acetaldehyde => Acetyl-CoA. Acetaldehyde + CoA + NAD+ <=> Acetyl-CoA + NADH + H+ (R00228, EC 1.2.1.10). Catalysed by acetaldehyde dehydrogenase / alcohol dehydrogenase: MSMEI_0269; acetaldehyde dehydrogenase: MSMEI_4051, mhpF (MSMEI_5779).

Xylene degradation, xylene => methylbenzoate (module M00537, partly present):
1) p-Xylene => 4-Methylbenzyl alcohol. Reaction R05288. No gene is listed for this step.
2) 4-Methylbenzyl alcohol => p-Tolualdehyde. 4-Methylbenzyl alcohol + NAD+ <=> p-Tolualdehyde + NADH + H+ (R05282, EC 1.1.1.90). Catalysed by aryl-alcohol dehydrogenase: MSMEI_1988, MSMEI_3944.
3) p-Tolualdehyde => Toluate. p-Tolualdehyde + NADP+ + H2O <=> Toluate + NADPH + H+ (R05289, EC 1.2.1.28). Catalysed by benzaldehyde dehydrogenase (NAD): MSMEI_4067.
4) New starting compound: o-Xylene => 2-Methylbenzyl alcohol. Reaction R05442. No gene is listed for this step.
5) 2-Methylbenzyl alcohol => 2-Methylbenzaldehyde. 2-Methylbenzyl alcohol + NAD+ <=> 2-Methylbenzaldehyde + NADH + H+ (R05348, EC 1.1.1.90). Catalysed by aryl-alcohol dehydrogenase: MSMEI_1988, MSMEI_3944.
6) 2-Methylbenzaldehyde => o-Toluate. 2-Methylbenzaldehyde + NADP+ + H2O <=> o-Toluate + NADPH + H+ (R05663, EC 1.2.1.28). Catalysed by benzaldehyde dehydrogenase (NAD): MSMEI_4067.
7) New starting compound: m-Xylene => 3-Methylbenzyl alcohol. Reaction R05443. No gene is listed for this step.
8) 3-Methylbenzyl alcohol => 3-Methylbenzaldehyde. 3-Methylbenzyl alcohol + NAD+ <=> 3-Methylbenzaldehyde + NADH + H+ (R05347, EC 1.1.1.90). Catalysed by aryl-alcohol dehydrogenase: MSMEI_1988, MSMEI_3944.
9) 3-Methylbenzaldehyde => m-Methylbenzoate. 3-Methylbenzaldehyde + NADP+ + H2O <=> m-Methylbenzoate + NADPH + H+ (R05664, EC 1.2.1.28). Catalysed by benzaldehyde dehydrogenase (NAD): MSMEI_4067.

Benzoate degradation, benzoate => catechol / methylbenzoate => methylcatechol (module M00551, partly present):
1) Benzoate => (1R,6S)-1,6-Dihydroxycyclohexa-2,4-diene-1-carboxylate. Benzoate + NADH + H+ + Oxygen <=> (1R,6S)-1,6-Dihydroxycyclohexa-2,4-diene-1-carboxylate + NAD+ (R05621, EC 1.14.12.10). Catalysed by benzoate/toluate 1,2-dioxygenase subunit alpha: MSMEI_1868; benzoate/toluate 1,2-dioxygenase subunit beta: MSMEI_1867; benzoate/toluate 1,2-dioxygenase reductase component: MSMEI_1866.
2) (1R,6S)-1,6-Dihydroxycyclohexa-2,4-diene-1-carboxylate => Catechol. Reaction R00813. No gene is listed for this step.
3) New starting compound: Toluate => cis-1,2-Dihydroxy-4-methylcyclohexa-3,5-diene-1-carboxylate. Toluate + Oxygen + NADH + H+ <=> cis-1,2-Dihydroxy-4-methylcyclohexa-3,5-diene-1-carboxylate + NAD+ (R05290, EC 1.14.12.-). Catalysed by benzoate/toluate 1,2-dioxygenase subunit alpha: MSMEI_1868; benzoate/toluate 1,2-dioxygenase subunit beta: MSMEI_1867; benzoate/toluate 1,2-dioxygenase reductase component: MSMEI_1866.
4) cis-1,2-Dihydroxy-4-methylcyclohexa-3,5-diene-1-carboxylate => 4-Methylcatechol. Reaction R05292. No gene is listed for this step.
5) New starting compound: o-Toluate => 1,2-Dihydroxy-6-methylcyclohexa-3,5-dienecarboxylate. o-Toluate + Oxygen + NADH + H+ <=> 1,2-Dihydroxy-6-methylcyclohexa-3,5-dienecarboxylate + NAD+ (R05428, EC 1.14.12.-). Catalysed by benzoate/toluate 1,2-dioxygenase subunit alpha: MSMEI_1868; benzoate/toluate 1,2-dioxygenase subunit beta: MSMEI_1867; benzoate/toluate 1,2-dioxygenase reductase component: MSMEI_1866.
6) 1,2-Dihydroxy-6-methylcyclohexa-3,5-dienecarboxylate => 2,3-Dihydroxytoluene. Reaction R05314. No gene is listed for this step.
7) New starting compound: m-Methylbenzoate => 1,6-Dihydroxy-5-methylcyclohexa-2,4-dienecarboxylate. m-Methylbenzoate + NADH + Oxygen + H+ <=> 1,6-Dihydroxy-5-methylcyclohexa-2,4-dienecarboxylate + NAD+ (R05665, EC 1.14.12.-). Catalysed by benzoate/toluate 1,2-dioxygenase subunit alpha: MSMEI_1868; benzoate/toluate 1,2-dioxygenase subunit beta: MSMEI_1867; benzoate/toluate 1,2-dioxygenase reductase component: MSMEI_1866.
8) 1,6-Dihydroxy-5-methylcyclohexa-2,4-dienecarboxylate => 2,3-Dihydroxytoluene. Reaction R05309. No gene is listed for this step.

Catechol ortho-cleavage, catechol => 3-oxoadipate (module M00568, partly present):
1) Catechol => cis,cis-Muconate. Catechol + Oxygen <=> cis,cis-Muconate (R00817, EC 1.13.11.1). Catalysed by catechol 1,2-dioxygenase: MSMEI_1871.
2) cis,cis-Muconate => (S)-5-Oxo-2,5-dihydrofuran-2-acetate. Reaction R06989. No gene is listed for this step.
3) (S)-5-Oxo-2,5-dihydrofuran-2-acetate <=> 2-Oxo-2,3-dihydrofuran-5-acetate (R06990, EC 5.3.3.4). Catalysed by muconolactone D-isomerase: MSMEI_1872, MSMEI_3950.
4) 2-Oxo-2,3-dihydrofuran-5-acetate => 3-Oxoadipate. 2-Oxo-2,3-dihydrofuran-5-acetate + H2O <=> 3-Oxoadipate (R02991, EC 3.1.1.24). Catalysed by 3-oxoadipate enol-lactonase: MSMEI_1857.

Toluene degradation, toluene => benzoate (module M00538, partly present):
1) Toluene => Benzyl alcohol. Reaction R02550. No gene is listed for this step.
2) Benzyl alcohol => Benzaldehyde. Benzyl alcohol + NAD+ <=> Benzaldehyde + NADH + H+ (R01763, EC 1.1.1.90). Catalysed by aryl-alcohol dehydrogenase: MSMEI_1988, MSMEI_3944.
3) Benzaldehyde => Benzoate. Benzaldehyde + NAD+ + H2O <=> Benzoate + NADH + H+ (R01419, EC 1.2.1.28). Catalysed by benzaldehyde dehydrogenase (NAD): MSMEI_4067.

Further reactions:
2-Hydroxycyclohexane-1-carbonyl-CoA => 2-Oxocyclohexane-1-carbonyl-CoA. 2-Hydroxycyclohexane-1-carbonyl-CoA + NAD+ <=> 2-Oxocyclohexane-1-carbonyl-CoA + NADH + H+ (R05582, EC 1.1.1.-). Catalysed by 2-hydroxycyclohexanecarboxyl-CoA dehydrogenase: MSMEI_0287, MSMEI_0512, MSMEI_4272, MSMEI_4676, MSMEI_5806, MSMEI_6363.
Succinate + 2-Hydroxy-2,4-pentadienoate => 2-Hydroxy-6-oxonona-2,4-diene-1,9-dioate. 2-Hydroxy-2,4-pentadienoate + Succinate <=> 2-Hydroxy-6-oxonona-2,4-diene-1,9-dioate + H2O (R02603, EC 3.7.1.14). Catalysed by 2-hydroxy-6-oxonona-2,4-dienedioate hydrolase: MSMEI_4742.
4-Methylcatechol => 3-Methyl-cis,cis-hexadienedioate. 4-Methylcatechol + Oxygen <=> 3-Methyl-cis,cis-hexadienedioate (R05299, EC 1.13.11.1). Catalysed by catechol 1,2-dioxygenase: MSMEI_1871.
Toluate => cis-1,2-Dihydroxy-4-methylcyclohexa-3,5-diene-1-carboxylate. Toluate + Oxygen + NADPH + H+ <=> cis-1,2-Dihydroxy-4-methylcyclohexa-3,5-diene-1-carboxylate + NADP+ (R05291, EC 1.14.12.-). Catalysed by benzoate/toluate 1,2-dioxygenase subunit alpha: MSMEI_1868; benzoate/toluate 1,2-dioxygenase subunit beta: MSMEI_1867; benzoate/toluate 1,2-dioxygenase reductase component: MSMEI_1866.
3,4-Dihydroxybenzoate => 3-Carboxy-cis,cis-muconate. 3,4-Dihydroxybenzoate + Oxygen <=> 3-Carboxy-cis,cis-muconate (R01631, EC 1.13.11.3). Catalysed by protocatechuate 3,4-dioxygenase, alpha subunit: MSMEI_2540; protocatechuate 3,4-dioxygenase, beta subunit: MSMEI_2539.
3-Carboxy-cis,cis-muconate => 2-Carboxy-2,5-dihydro-5-oxofuran-2-acetate. 2-Carboxy-2,5-dihydro-5-oxofuran-2-acetate <=> 3-Carboxy-cis,cis-muconate (R03307, EC 5.5.1.2). Catalysed by 3-carboxy-cis,cis-muconate cycloisomerase: MSMEI_2541.
2-Carboxy-2,5-dihydro-5-oxofuran-2-acetate => 2-Oxo-2,3-dihydrofuran-5-acetate. 2-Carboxy-2,5-dihydro-5-oxofuran-2-acetate <=> 2-Oxo-2,3-dihydrofuran-5-acetate + CO2 (R03470, EC 4.1.1.44). Catalysed by 4-carboxymuconolactone decarboxylase: MSMEI_2470, MSMEI_2542, MSMEI_4715, MSMEI_5657, MSMEI_5697, MSMEI_5993, MSMEI_6361, MSMEI_6614.
Benzoate => (1R,6S)-1,6-Dihydroxycyclohexa-2,4-diene-1-carboxylate. Benzoate + NADPH + H+ + Oxygen <=> (1R,6S)-1,6-Dihydroxycyclohexa-2,4-diene-1-carboxylate + NADP+ (R05622, EC 1.14.12.10). Catalysed by benzoate/toluate 1,2-dioxygenase subunit alpha: MSMEI_1868; benzoate/toluate 1,2-dioxygenase subunit beta: MSMEI_1867; benzoate/toluate 1,2-dioxygenase reductase component: MSMEI_1866.
3-Hydroxybenzaldehyde => 3-Hydroxybenzoate. 3-Hydroxybenzaldehyde + NAD+ + H2O <=> 3-Hydroxybenzoate + NADH + H+ (R07667, EC 1.2.1.28). Catalysed by benzaldehyde dehydrogenase (NAD): MSMEI_4067.
Cyclohexanone => epsilon-Caprolactone. Cyclohexanone + Oxygen + NADPH + H+ <=> epsilon-Caprolactone + NADP+ + H2O (R02231, EC 1.14.13.22). Catalysed by cyclohexanone monooxygenase: MSMEI_2507, MSMEI_5475.
epsilon-Caprolactone => 6-Hydroxyhexanoic acid. epsilon-Caprolactone + H2O <=> 6-Hydroxyhexanoic acid (R03751, EC 3.1.1.17, 3.1.1.83). Catalysed by gluconolactonase: MSMEI_1237; epsilon-lactone hydrolase: lipR (MSMEI_2935).
3,4-Dihydroxy-9,10-secoandrosta-1,3,5(10)-triene-9,17-dione => 3-Hydroxy-5,9,17-trioxo-4,5:9,10-disecoandrosta-1(10),2-dien-4-oate. 3,4-Dihydroxy-9,10-secoandrosta-1,3,5(10)-triene-9,17-dione + Oxygen <=> 3-Hydroxy-5,9,17-trioxo-4,5:9,10-disecoandrosta-1(10),2-dien-4-oate (R04597, EC 1.13.11.25). Catalysed by 3,4-dihydroxy-9,10-secoandrosta-1,3,5(10)-triene-9,17-dione 4,5-dioxygenase: bphC (MSMEI_2817), bphC (MSMEI_5875).
3-Hydroxy-5,9,17-trioxo-4,5:9,10-disecoandrosta-1(10),2-dien-4-oate => 3-[(3aS,4S,7aS)-7a-Methyl-1,5-dioxo-octahydro-1H-inden-4-yl]propanoate. 3-Hydroxy-5,9,17-trioxo-4,5:9,10-disecoandrosta-1(10),2-dien-4-oate + H2O <=> 3-[(3aS,4S,7aS)-7a-Methyl-1,5-dioxo-octahydro-1H-inden-4-yl]propanoate + (2Z,4Z)-2-Hydroxyhexa-2,4-dienoate (R09883, EC 3.7.1.17). Catalysed by 4,5:9,10-diseco-3-hydroxy-5,9,17-trioxoandrosta-1(10),2-diene-4-oate hydrolase: bphD (MSMEI_5876).
2-Chloromaleylacetate => 2-Maleylacetate. 2-Chloromaleylacetate + NADH <=> 2-Maleylacetate + NAD+ + Cl- (R05355, EC 1.3.1.32). Catalysed by maleylacetate reductase: MSMEI_6530.
(4R,7R)-4-Isopropenyl-7-methyl-2-oxo-oxepanone => (3R)-6-Hydroxy-3-isopropenyl-heptanoate. (4R,7R)-4-Isopropenyl-7-methyl-2-oxo-oxepanone + H2O <=> (3R)-6-Hydroxy-3-isopropenyl-heptanoate (R06390, EC 3.1.1.83). Catalysed by epsilon-lactone hydrolase: lipR.
3-(3-Hydroxyphenyl)propanoic acid => 3-(2,3-Dihydroxyphenyl)propanoate. 3-(3-Hydroxyphenyl)propanoic acid + Oxygen + NADH + H+ <=> 3-(2,3-Dihydroxyphenyl)propanoate + H2O + NAD+ (R06786, EC 1.14.13.127). Catalysed by 3-(3-hydroxy-phenyl)propionate hydroxylase: MSMEI_4741.
3-(2,3-Dihydroxyphenyl)propanoate => 2-Hydroxy-6-oxonona-2,4-diene-1,9-dioate. 3-(2,3-Dihydroxyphenyl)propanoate + Oxygen <=> 2-Hydroxy-6-oxonona-2,4-diene-1,9-dioate (R04376, EC 1.13.11.16). Catalysed by 2,3-dihydroxyphenylpropionate 1,2-dioxygenase: MSMEI_4740.
Phenylpropanoate => cis-3-(Carboxy-ethyl)-3,5-cyclo-hexadiene-1,2-diol. Phenylpropanoate + Oxygen + NADH + H+ <=> cis-3-(Carboxy-ethyl)-3,5-cyclo-hexadiene-1,2-diol + NAD+ (R06782, EC 1.14.12.19). Catalysed by 3-phenylpropionate/trans-cinnamate dioxygenase ferredoxin reductase component: MSMEI_1424, MSMEI_3512; 3-phenylpropionate/trans-cinnamate dioxygenase ferredoxin component: MSMEI_1426.
1-Hydroxymethylnaphthalene => 1-Naphthaldehyde. 1-Hydroxymethylnaphthalene + NAD+ <=> 1-Naphthaldehyde + NADH + H+ (R06917, EC 1.1.1.1). Catalysed by S-(hydroxymethyl)glutathione dehydrogenase / alcohol dehydrogenase: adhB (MSMEI_0210), adhB (MSMEI_5707); acetaldehyde dehydrogenase / alcohol dehydrogenase: MSMEI_0269; alcohol dehydrogenase, propanol-preferring: MSMEI_2001, adhA (MSMEI_3530), MSMEI_3826, MSMEI_6651.
(2-Naphthyl)methanol => 2-Naphthaldehyde. (2-Naphthyl)methanol + NAD+ <=> 2-Naphthaldehyde + NADH + H+ (R06927, EC 1.1.1.1). Catalysed by S-(hydroxymethyl)glutathione dehydrogenase / alcohol dehydrogenase: adhB; acetaldehyde dehydrogenase / alcohol dehydrogenase: MSMEI_0269; alcohol dehydrogenase, propanol-preferring: MSMEI_2001, adhA, MSMEI_3826, MSMEI_6651.
2-Bromomaleylacetate => 2-Maleylacetate. 2-Bromomaleylacetate + NADH + H+ <=> 2-Maleylacetate + NAD+ + Bromide (R07781, EC 1.3.1.32). Catalysed by maleylacetate reductase: MSMEI_6530.
2-Fluorobenzoate => 6-Fluorocyclohexadiene-cis,cis-1,2-diol-1-carboxylate. 2-Fluorobenzoate + NADH + H+ + Oxygen <=> 6-Fluorocyclohexadiene-cis,cis-1,2-diol-1-carboxylate + NAD+ (R08101, EC 1.14.12.10). Catalysed by benzoate/toluate 1,2-dioxygenase subunit alpha: MSMEI_1868; benzoate/toluate 1,2-dioxygenase subunit beta: MSMEI_1867; benzoate/toluate 1,2-dioxygenase reductase component: MSMEI_1866.
3-Fluorobenzoate => 5-Fluorocyclohexadiene-cis,cis-1,2-diol-1-carboxylate. 3-Fluorobenzoate + NADH + H+ + Oxygen <=> 5-Fluorocyclohexadiene-cis,cis-1,2-diol-1-carboxylate + NAD+ (R08109, EC 1.14.12.10). Catalysed by benzoate/toluate 1,2-dioxygenase subunit alpha: MSMEI_1868; benzoate/toluate 1,2-dioxygenase subunit beta: MSMEI_1867; benzoate/toluate 1,2-dioxygenase reductase component: MSMEI_1866.
4-Fluorobenzoate => 4-Fluorocyclohexadiene-cis,cis-1,2-diol-1-carboxylate. 4-Fluorobenzoate + NADH + H+ + Oxygen <=> 4-Fluorocyclohexadiene-cis,cis-1,2-diol-1-carboxylate + NAD+ (R08110, EC 1.14.12.10). Catalysed by benzoate/toluate 1,2-dioxygenase subunit alpha: MSMEI_1868; benzoate/toluate 1,2-dioxygenase subunit beta: MSMEI_1867; benzoate/toluate 1,2-dioxygenase reductase component: MSMEI_1866.

Modules complete in this genome:
Trans-cinnamate degradation, trans-cinnamate => acetyl-CoA (M00545)
